S. cerevisiae iND750 (Midnighter/pyorganism), a genome-scale metabolic model of Saccharomyces cerevisiae S288C: subsystems with one or two reactions

Starch and Sucrose Metabolism
1. Endo-1,3-beta-glucan glucohydrase, EC 3.2.1.58
   1,3-beta-D-Glucan + H2O -> D-Glucose  (cytosol)
   Genes: BGL2 [YGR282C]
2. Exo-1,3-beta-glucan glucohydrase, EC 3.2.1.58
   1,3-beta-D-Glucan + H2O -> D-Glucose  (extraorganism)
   Genes: (SPR1 [YOR190W]) or (EXG2 [YDR261C]) or (EXG1 [YLR300W])

Aminosugar Metabolism
1. chitin deacetylase, EC 3.5.1.41
   Chitin (monomer) + H2O -> Acetate + Chitosan + H+  (cytosol)
   Genes: (CDA2 [YLR308W]) or (CDA1 [YLR307W])

Methane Metabolism
1. S-Formylglutathione hydralase, EC 3.1.2.12
   S-Formylglutathione + H2O <-> Formate + Reduced glutathione + H+  (cytosol)
   Genes: YJL068C
2. formate dehydrogenase, EC 1.2.1.2
   Formate + NAD+ -> CO2 + NADH  (cytosol)
   Genes: (FDH2 [YPL275W]) or (YPL276W) or (FDH1 [YOR388C])

Glucosamine Metabolism
1. glucosamine-6-phosphate deaminase, EC 3.5.99.6
   D-Glucosamine 6-phosphate + H2O -> D-Fructose 6-phosphate + Ammonium  (cytosol)

Mannitol Metabolism
1. mannitol-1-phosphate 5-dehydrogenase, EC 1.1.1.17
   D-Mannitol 1-phosphate + NAD+ <-> D-Fructose 6-phosphate + H+ + NADH  (cytosol)